One subsystem of AGORA2 Staphylococcus aureus D30, a genome-scale metabolic model of Staphylococcus aureus D30, version 2.01: 3 reactions and 5 genes.

- NAD+ + Prephenate -> 3-(4-hydroxyphenyl)pyruvate + CO2 + NADH in the cytosol. prephenate dehydrogenase (EC 1.3.1.12), encoded by 455227.3.1906_15.peg.
- 2-Oxoglutarate + L-tyrosine <-> 3-(4-hydroxyphenyl)pyruvate + L-glutamate in the cytosol. Tyrosine Transaminase (EC 2.6.1.1, 2.6.1.5, 2.6.1.57, 2.6.1.9), encoded by 455227.3.1801_21.peg or 455227.3.2390_21.peg or 455227.3.285_17.peg.
- NADP+ + Prephenate -> 3-(4-hydroxyphenyl)pyruvate + CO2 + NADPH in the cytosol. PrephenateNADP+ oxidoreductase(decarboxylating) (EC 1.3.1.13), encoded by SAD30_RS13805.

Subsystem: Tyrosine metabolism